# Calcium-dependent phospholipase A2 (gene PLA2G5, UniProt P39877, HMDBP00058, locus 1p36-p34); also called Group V phospholipase A2, PLA2-10, Phosphatidylcholine 2-acylhydrolase 5 (part 9 of 11)

Organism: Homo sapiens

## Associated metabolites
PC(22:4(7Z,10Z,13Z,16Z)/20:4(5Z,8Z,11Z,14Z)-OH(19S)); PC(22:4(7Z,10Z,13Z,16Z)/20:4(5Z,8Z,11Z,14Z)-OH(20)); PC(22:4(7Z,10Z,13Z,16Z)/20:4(6E,8Z,11Z,13E)-2OH(5S,15S)); PC(22:4(7Z,10Z,13Z,16Z)/20:4(6E,8Z,11Z,14Z)+=O(5)); PC(22:4(7Z,10Z,13Z,16Z)/20:4(6E,8Z,11Z,14Z)-OH(5S)); PC(22:4(7Z,10Z,13Z,16Z)/20:4(6Z,8E,10E,14Z)-2OH(5S,12R)); PC(22:4(7Z,10Z,13Z,16Z)/20:4(7E,9E,11Z,13E)-3OH(5S,6R,15S)); PC(22:4(7Z,10Z,13Z,16Z)/20:4(8Z,11Z,14Z,17Z)-2OH(5S,6R)); PC(22:4(7Z,10Z,13Z,16Z)/20:5(5Z,8Z,10E,14Z,17Z)-OH(12)); PC(22:4(7Z,10Z,13Z,16Z)/20:5(5Z,8Z,11Z,14Z,16E)-OH(18)); PC(22:4(7Z,10Z,13Z,16Z)/20:5(5Z,8Z,11Z,14Z,16E)-OH(18R)); PC(22:4(7Z,10Z,13Z,16Z)/20:5(6E,8Z,11Z,14Z,17Z)-OH(5)); PC(22:4(7Z,10Z,13Z,16Z)/20:5(7Z,9Z,11E,13E,17Z)-3OH(5,6,15)); PC(22:4(7Z,10Z,13Z,16Z)/22:5(4Z,7Z,10Z,13Z,19Z)-O(16,17)); PC(22:4(7Z,10Z,13Z,16Z)/22:6(4Z,7Z,10Z,12E,16Z,19Z)-OH(14)); PC(22:4(7Z,10Z,13Z,16Z)/22:6(4Z,7Z,10Z,13E,15E,19Z)-OH(17)); PC(22:4(7Z,10Z,13Z,16Z)/22:6(4Z,7Z,11E,13Z,15E,19Z)-2OH(10S,17)); PC(22:4(7Z,10Z,13Z,16Z)/22:6(4Z,8Z,10Z,13Z,16Z,19Z)-OH(7)); PC(22:4(7Z,10Z,13Z,16Z)/22:6(5Z,7Z,10Z,13Z,16Z,19Z)-OH(4)); PC(22:4(7Z,10Z,13Z,16Z)/22:6(5Z,8E,10Z,13Z,15E,19Z)-2OH(7S, 17S)); PC(22:4(7Z,10Z,13Z,16Z)/5-iso PGF2VI); PC(22:4(7Z,10Z,13Z,16Z)/6 keto-PGF1alpha); PC(22:4(7Z,10Z,13Z,16Z)/LTE4); PC(22:4(7Z,10Z,13Z,16Z)/PGD1); PC(22:4(7Z,10Z,13Z,16Z)/PGD2); PC(22:4(7Z,10Z,13Z,16Z)/PGE1); PC(22:4(7Z,10Z,13Z,16Z)/PGE2); PC(22:4(7Z,10Z,13Z,16Z)/PGF1alpha); PC(22:4(7Z,10Z,13Z,16Z)/PGF2alpha); PC(22:4(7Z,10Z,13Z,16Z)/PGJ2); PC(22:4(7Z,10Z,13Z,16Z)/TXB2); PC(22:5(4Z,7Z,10Z,13Z,16Z)/18:1(12Z)-2OH(9,10)); PC(22:5(4Z,7Z,10Z,13Z,16Z)/18:1(12Z)-O(9S,10R)); PC(22:5(4Z,7Z,10Z,13Z,16Z)/18:1(9Z)-O(12,13)); PC(22:5(4Z,7Z,10Z,13Z,16Z)/18:2(10E,12Z)+=O(9)); PC(22:5(4Z,7Z,10Z,13Z,16Z)/18:2(9Z,11E)+=O(13)); PC(22:5(4Z,7Z,10Z,13Z,16Z)/18:3(10,12,15)-OH(9)); PC(22:5(4Z,7Z,10Z,13Z,16Z)/18:3(9,11,15)-OH(13)); PC(22:5(4Z,7Z,10Z,13Z,16Z)/20:3(5Z,11Z,14Z)-O(8,9)); PC(22:5(4Z,7Z,10Z,13Z,16Z)/20:3(5Z,8Z,11Z)-O(14R,15S)); PC(22:5(4Z,7Z,10Z,13Z,16Z)/20:3(5Z,8Z,14Z)-O(11S,12R)); PC(22:5(4Z,7Z,10Z,13Z,16Z)/20:3(6,8,11)-OH(5)); PC(22:5(4Z,7Z,10Z,13Z,16Z)/20:3(8Z,11Z,14Z)-2OH(5,6)); PC(22:5(4Z,7Z,10Z,13Z,16Z)/20:3(8Z,11Z,14Z)-O(5,6)); PC(22:5(4Z,7Z,10Z,13Z,16Z)/20:4(5E,8Z,12Z,14Z)-OH(11R)); PC(22:5(4Z,7Z,10Z,13Z,16Z)/20:4(5Z,7E,11Z,14Z)-OH(9)); PC(22:5(4Z,7Z,10Z,13Z,16Z)/20:4(5Z,8Z,10E,14Z)-OH(12S)); PC(22:5(4Z,7Z,10Z,13Z,16Z)/20:4(5Z,8Z,11Z,13E)+=O(15)); PC(22:5(4Z,7Z,10Z,13Z,16Z)/20:4(5Z,8Z,11Z,13E)-OH(15S)); PC(22:5(4Z,7Z,10Z,13Z,16Z)/20:4(5Z,8Z,11Z,14Z)-OH(16R)); PC(22:5(4Z,7Z,10Z,13Z,16Z)/20:4(5Z,8Z,11Z,14Z)-OH(17)); PC(22:5(4Z,7Z,10Z,13Z,16Z)/20:4(5Z,8Z,11Z,14Z)-OH(18R)); PC(22:5(4Z,7Z,10Z,13Z,16Z)/20:4(5Z,8Z,11Z,14Z)-OH(19S)); PC(22:5(4Z,7Z,10Z,13Z,16Z)/20:4(5Z,8Z,11Z,14Z)-OH(20)); PC(22:5(4Z,7Z,10Z,13Z,16Z)/20:4(6E,8Z,11Z,13E)-2OH(5S,15S)); PC(22:5(4Z,7Z,10Z,13Z,16Z)/20:4(6E,8Z,11Z,14Z)+=O(5)); PC(22:5(4Z,7Z,10Z,13Z,16Z)/20:4(6E,8Z,11Z,14Z)-OH(5S)); PC(22:5(4Z,7Z,10Z,13Z,16Z)/20:4(6Z,8E,10E,14Z)-2OH(5S,12R)); PC(22:5(4Z,7Z,10Z,13Z,16Z)/20:4(7E,9E,11Z,13E)-3OH(5S,6R,15S)); PC(22:5(4Z,7Z,10Z,13Z,16Z)/20:4(8Z,11Z,14Z,17Z)-2OH(5S,6R)); PC(22:5(4Z,7Z,10Z,13Z,16Z)/20:5(5Z,8Z,10E,14Z,17Z)-OH(12)); PC(22:5(4Z,7Z,10Z,13Z,16Z)/20:5(5Z,8Z,11Z,14Z,16E)-OH(18)); PC(22:5(4Z,7Z,10Z,13Z,16Z)/20:5(5Z,8Z,11Z,14Z,16E)-OH(18R)); PC(22:5(4Z,7Z,10Z,13Z,16Z)/20:5(6E,8Z,11Z,14Z,17Z)-OH(5)); PC(22:5(4Z,7Z,10Z,13Z,16Z)/20:5(7Z,9Z,11E,13E,17Z)-3OH(5,6,15)); PC(22:5(4Z,7Z,10Z,13Z,16Z)/22:5(4Z,7Z,10Z,13Z,19Z)-O(16,17)); PC(22:5(4Z,7Z,10Z,13Z,16Z)/22:6(4Z,7Z,10Z,12E,16Z,19Z)-OH(14)); PC(22:5(4Z,7Z,10Z,13Z,16Z)/22:6(4Z,7Z,10Z,13E,15E,19Z)-OH(17)); PC(22:5(4Z,7Z,10Z,13Z,16Z)/22:6(4Z,7Z,11E,13Z,15E,19Z)-2OH(10S,17)); PC(22:5(4Z,7Z,10Z,13Z,16Z)/22:6(4Z,8Z,10Z,13Z,16Z,19Z)-OH(7)); PC(22:5(4Z,7Z,10Z,13Z,16Z)/22:6(5Z,7Z,10Z,13Z,16Z,19Z)-OH(4)); PC(22:5(4Z,7Z,10Z,13Z,16Z)/22:6(5Z,8E,10Z,13Z,15E,19Z)-2OH(7S, 17S)); PC(22:5(4Z,7Z,10Z,13Z,16Z)/5-iso PGF2VI); PC(22:5(4Z,7Z,10Z,13Z,16Z)/6 keto-PGF1alpha); PC(22:5(4Z,7Z,10Z,13Z,16Z)/LTE4); PC(22:5(4Z,7Z,10Z,13Z,16Z)/PGD1); PC(22:5(4Z,7Z,10Z,13Z,16Z)/PGD2); PC(22:5(4Z,7Z,10Z,13Z,16Z)/PGE1); PC(22:5(4Z,7Z,10Z,13Z,16Z)/PGE2); PC(22:5(4Z,7Z,10Z,13Z,16Z)/PGF1alpha); PC(22:5(4Z,7Z,10Z,13Z,16Z)/PGF2alpha); PC(22:5(4Z,7Z,10Z,13Z,16Z)/PGJ2); PC(22:5(4Z,7Z,10Z,13Z,16Z)/TXB2); PC(22:5(4Z,7Z,10Z,13Z,19Z)-O(16,17)/14:0); PC(22:5(4Z,7Z,10Z,13Z,19Z)-O(16,17)/14:1(9Z)); PC(22:5(4Z,7Z,10Z,13Z,19Z)-O(16,17)/15:0); PC(22:5(4Z,7Z,10Z,13Z,19Z)-O(16,17)/16:0); PC(22:5(4Z,7Z,10Z,13Z,19Z)-O(16,17)/16:1(9Z)); PC(22:5(4Z,7Z,10Z,13Z,19Z)-O(16,17)/17:0); PC(22:5(4Z,7Z,10Z,13Z,19Z)-O(16,17)/18:0); PC(22:5(4Z,7Z,10Z,13Z,19Z)-O(16,17)/18:1(11Z)); PC(22:5(4Z,7Z,10Z,13Z,19Z)-O(16,17)/18:1(9Z)); PC(22:5(4Z,7Z,10Z,13Z,19Z)-O(16,17)/18:2(9Z,12Z)); PC(22:5(4Z,7Z,10Z,13Z,19Z)-O(16,17)/18:3(6Z,9Z,12Z)); PC(22:5(4Z,7Z,10Z,13Z,19Z)-O(16,17)/18:3(9Z,12Z,15Z)); PC(22:5(4Z,7Z,10Z,13Z,19Z)-O(16,17)/18:4(6Z,9Z,12Z,15Z)); PC(22:5(4Z,7Z,10Z,13Z,19Z)-O(16,17)/20:0); PC(22:5(4Z,7Z,10Z,13Z,19Z)-O(16,17)/20:1(11Z)); PC(22:5(4Z,7Z,10Z,13Z,19Z)-O(16,17)/20:2(11Z,14Z)); PC(22:5(4Z,7Z,10Z,13Z,19Z)-O(16,17)/20:3(5Z,8Z,11Z)); PC(22:5(4Z,7Z,10Z,13Z,19Z)-O(16,17)/20:3(8Z,11Z,14Z)); PC(22:5(4Z,7Z,10Z,13Z,19Z)-O(16,17)/20:4(5Z,8Z,11Z,14Z)); PC(22:5(4Z,7Z,10Z,13Z,19Z)-O(16,17)/20:4(8Z,11Z,14Z,17Z)); PC(22:5(4Z,7Z,10Z,13Z,19Z)-O(16,17)/20:5(5Z,8Z,11Z,14Z,17Z)); PC(22:5(4Z,7Z,10Z,13Z,19Z)-O(16,17)/22:0); PC(22:5(4Z,7Z,10Z,13Z,19Z)-O(16,17)/22:1(13Z)); PC(22:5(4Z,7Z,10Z,13Z,19Z)-O(16,17)/22:2(13Z,16Z)); PC(22:5(4Z,7Z,10Z,13Z,19Z)-O(16,17)/22:3(10Z,13Z,16Z)); PC(22:5(4Z,7Z,10Z,13Z,19Z)-O(16,17)/22:4(7Z,10Z,13Z,16Z)); PC(22:5(4Z,7Z,10Z,13Z,19Z)-O(16,17)/22:5(4Z,7Z,10Z,13Z,16Z)); PC(22:5(4Z,7Z,10Z,13Z,19Z)-O(16,17)/22:5(7Z,10Z,13Z,16Z,19Z)); PC(22:5(4Z,7Z,10Z,13Z,19Z)-O(16,17)/22:6(4Z,7Z,10Z,13Z,16Z,19Z)); PC(22:5(4Z,7Z,10Z,13Z,19Z)-O(16,17)/24:0); PC(22:5(4Z,7Z,10Z,13Z,19Z)-O(16,17)/24:1(15Z)); PC(22:5(4Z,7Z,10Z,13Z,19Z)-O(16,17)/2:0); PC(22:5(4Z,7Z,10Z,13Z,19Z)-O(16,17)/DiMe(11,3)); PC(22:5(4Z,7Z,10Z,13Z,19Z)-O(16,17)/DiMe(11,5)); PC(22:5(4Z,7Z,10Z,13Z,19Z)-O(16,17)/DiMe(13,5)); PC(22:5(4Z,7Z,10Z,13Z,19Z)-O(16,17)/DiMe(9,3)); PC(22:5(4Z,7Z,10Z,13Z,19Z)-O(16,17)/DiMe(9,5)); PC(22:5(4Z,7Z,10Z,13Z,19Z)-O(16,17)/P-16:0); PC(22:5(4Z,7Z,10Z,13Z,19Z)-O(16,17)/P-18:0); PC(22:5(4Z,7Z,10Z,13Z,19Z)-O(16,17)/P-18:1(11Z)); PC(22:5(4Z,7Z,10Z,13Z,19Z)-O(16,17)/P-18:1(9Z)); PC(22:5(7Z,10Z,13Z,16Z,19Z)/18:1(12Z)-2OH(9,10)); PC(22:5(7Z,10Z,13Z,16Z,19Z)/18:1(12Z)-O(9S,10R)); PC(22:5(7Z,10Z,13Z,16Z,19Z)/18:1(9Z)-O(12,13)); PC(22:5(7Z,10Z,13Z,16Z,19Z)/18:2(10E,12Z)+=O(9)); PC(22:5(7Z,10Z,13Z,16Z,19Z)/18:2(9Z,11E)+=O(13)); PC(22:5(7Z,10Z,13Z,16Z,19Z)/18:3(10,12,15)-OH(9)); PC(22:5(7Z,10Z,13Z,16Z,19Z)/18:3(9,11,15)-OH(13)); PC(22:5(7Z,10Z,13Z,16Z,19Z)/20:3(5Z,11Z,14Z)-O(8,9)); PC(22:5(7Z,10Z,13Z,16Z,19Z)/20:3(5Z,8Z,11Z)-O(14R,15S)); PC(22:5(7Z,10Z,13Z,16Z,19Z)/20:3(5Z,8Z,14Z)-O(11S,12R)); PC(22:5(7Z,10Z,13Z,16Z,19Z)/20:3(6,8,11)-OH(5)); PC(22:5(7Z,10Z,13Z,16Z,19Z)/20:3(8Z,11Z,14Z)-2OH(5,6)); PC(22:5(7Z,10Z,13Z,16Z,19Z)/20:3(8Z,11Z,14Z)-O(5,6)); PC(22:5(7Z,10Z,13Z,16Z,19Z)/20:4(5E,8Z,12Z,14Z)-OH(11R)); PC(22:5(7Z,10Z,13Z,16Z,19Z)/20:4(5Z,7E,11Z,14Z)-OH(9)); PC(22:5(7Z,10Z,13Z,16Z,19Z)/20:4(5Z,8Z,10E,14Z)-OH(12S)); PC(22:5(7Z,10Z,13Z,16Z,19Z)/20:4(5Z,8Z,11Z,13E)+=O(15)); PC(22:5(7Z,10Z,13Z,16Z,19Z)/20:4(5Z,8Z,11Z,13E)-OH(15S)); PC(22:5(7Z,10Z,13Z,16Z,19Z)/20:4(5Z,8Z,11Z,14Z)-OH(16R)); PC(22:5(7Z,10Z,13Z,16Z,19Z)/20:4(5Z,8Z,11Z,14Z)-OH(17)); PC(22:5(7Z,10Z,13Z,16Z,19Z)/20:4(5Z,8Z,11Z,14Z)-OH(18R)); PC(22:5(7Z,10Z,13Z,16Z,19Z)/20:4(5Z,8Z,11Z,14Z)-OH(19S)); PC(22:5(7Z,10Z,13Z,16Z,19Z)/20:4(5Z,8Z,11Z,14Z)-OH(20)); PC(22:5(7Z,10Z,13Z,16Z,19Z)/20:4(6E,8Z,11Z,13E)-2OH(5S,15S)); PC(22:5(7Z,10Z,13Z,16Z,19Z)/20:4(6E,8Z,11Z,14Z)+=O(5)); PC(22:5(7Z,10Z,13Z,16Z,19Z)/20:4(6E,8Z,11Z,14Z)-OH(5S)); PC(22:5(7Z,10Z,13Z,16Z,19Z)/20:4(6Z,8E,10E,14Z)-2OH(5S,12R)); PC(22:5(7Z,10Z,13Z,16Z,19Z)/20:4(7E,9E,11Z,13E)-3OH(5S,6R,15S)); PC(22:5(7Z,10Z,13Z,16Z,19Z)/20:4(8Z,11Z,14Z,17Z)-2OH(5S,6R)); PC(22:5(7Z,10Z,13Z,16Z,19Z)/20:5(5Z,8Z,10E,14Z,17Z)-OH(12)); PC(22:5(7Z,10Z,13Z,16Z,19Z)/20:5(5Z,8Z,11Z,14Z,16E)-OH(18)); PC(22:5(7Z,10Z,13Z,16Z,19Z)/20:5(5Z,8Z,11Z,14Z,16E)-OH(18R)); PC(22:5(7Z,10Z,13Z,16Z,19Z)/20:5(6E,8Z,11Z,14Z,17Z)-OH(5)); PC(22:5(7Z,10Z,13Z,16Z,19Z)/20:5(7Z,9Z,11E,13E,17Z)-3OH(5,6,15)); PC(22:5(7Z,10Z,13Z,16Z,19Z)/22:5(4Z,7Z,10Z,13Z,19Z)-O(16,17)); PC(22:5(7Z,10Z,13Z,16Z,19Z)/22:6(4Z,7Z,10Z,12E,16Z,19Z)-OH(14)); PC(22:5(7Z,10Z,13Z,16Z,19Z)/22:6(4Z,7Z,10Z,13E,15E,19Z)-OH(17)); PC(22:5(7Z,10Z,13Z,16Z,19Z)/22:6(4Z,7Z,11E,13Z,15E,19Z)-2OH(10S,17)); PC(22:5(7Z,10Z,13Z,16Z,19Z)/22:6(4Z,8Z,10Z,13Z,16Z,19Z)-OH(7)); PC(22:5(7Z,10Z,13Z,16Z,19Z)/22:6(5Z,7Z,10Z,13Z,16Z,19Z)-OH(4)); PC(22:5(7Z,10Z,13Z,16Z,19Z)/22:6(5Z,8E,10Z,13Z,15E,19Z)-2OH(7S, 17S)); PC(22:5(7Z,10Z,13Z,16Z,19Z)/5-iso PGF2VI); PC(22:5(7Z,10Z,13Z,16Z,19Z)/6 keto-PGF1alpha); PC(22:5(7Z,10Z,13Z,16Z,19Z)/LTE4); PC(22:5(7Z,10Z,13Z,16Z,19Z)/PGD1); PC(22:5(7Z,10Z,13Z,16Z,19Z)/PGD2); PC(22:5(7Z,10Z,13Z,16Z,19Z)/PGE1); PC(22:5(7Z,10Z,13Z,16Z,19Z)/PGE2); PC(22:5(7Z,10Z,13Z,16Z,19Z)/PGF1alpha); PC(22:5(7Z,10Z,13Z,16Z,19Z)/PGF2alpha); PC(22:5(7Z,10Z,13Z,16Z,19Z)/PGJ2); PC(22:5(7Z,10Z,13Z,16Z,19Z)/TXB2); PC(22:6(4Z,7Z,10Z,12E,16Z,19Z)-OH(14)/14:0); PC(22:6(4Z,7Z,10Z,12E,16Z,19Z)-OH(14)/14:1(9Z)); PC(22:6(4Z,7Z,10Z,12E,16Z,19Z)-OH(14)/15:0); PC(22:6(4Z,7Z,10Z,12E,16Z,19Z)-OH(14)/16:0); PC(22:6(4Z,7Z,10Z,12E,16Z,19Z)-OH(14)/16:1(9Z)); PC(22:6(4Z,7Z,10Z,12E,16Z,19Z)-OH(14)/17:0); PC(22:6(4Z,7Z,10Z,12E,16Z,19Z)-OH(14)/18:0); PC(22:6(4Z,7Z,10Z,12E,16Z,19Z)-OH(14)/18:1(11Z)); PC(22:6(4Z,7Z,10Z,12E,16Z,19Z)-OH(14)/18:1(9Z)); PC(22:6(4Z,7Z,10Z,12E,16Z,19Z)-OH(14)/18:2(9Z,12Z)); PC(22:6(4Z,7Z,10Z,12E,16Z,19Z)-OH(14)/18:3(6Z,9Z,12Z)); PC(22:6(4Z,7Z,10Z,12E,16Z,19Z)-OH(14)/18:3(9Z,12Z,15Z)); PC(22:6(4Z,7Z,10Z,12E,16Z,19Z)-OH(14)/18:4(6Z,9Z,12Z,15Z)); PC(22:6(4Z,7Z,10Z,12E,16Z,19Z)-OH(14)/20:0); PC(22:6(4Z,7Z,10Z,12E,16Z,19Z)-OH(14)/20:1(11Z)); PC(22:6(4Z,7Z,10Z,12E,16Z,19Z)-OH(14)/20:2(11Z,14Z)); PC(22:6(4Z,7Z,10Z,12E,16Z,19Z)-OH(14)/20:3(5Z,8Z,11Z)); PC(22:6(4Z,7Z,10Z,12E,16Z,19Z)-OH(14)/20:3(8Z,11Z,14Z)); PC(22:6(4Z,7Z,10Z,12E,16Z,19Z)-OH(14)/20:4(5Z,8Z,11Z,14Z)); PC(22:6(4Z,7Z,10Z,12E,16Z,19Z)-OH(14)/20:4(8Z,11Z,14Z,17Z)); PC(22:6(4Z,7Z,10Z,12E,16Z,19Z)-OH(14)/20:5(5Z,8Z,11Z,14Z,17Z)); PC(22:6(4Z,7Z,10Z,12E,16Z,19Z)-OH(14)/22:0); PC(22:6(4Z,7Z,10Z,12E,16Z,19Z)-OH(14)/22:1(13Z)); PC(22:6(4Z,7Z,10Z,12E,16Z,19Z)-OH(14)/22:2(13Z,16Z)); PC(22:6(4Z,7Z,10Z,12E,16Z,19Z)-OH(14)/22:3(10Z,13Z,16Z)); PC(22:6(4Z,7Z,10Z,12E,16Z,19Z)-OH(14)/22:4(7Z,10Z,13Z,16Z)); PC(22:6(4Z,7Z,10Z,12E,16Z,19Z)-OH(14)/22:5(4Z,7Z,10Z,13Z,16Z)); PC(22:6(4Z,7Z,10Z,12E,16Z,19Z)-OH(14)/22:5(7Z,10Z,13Z,16Z,19Z)); PC(22:6(4Z,7Z,10Z,12E,16Z,19Z)-OH(14)/22:6(4Z,7Z,10Z,13Z,16Z,19Z)); PC(22:6(4Z,7Z,10Z,12E,16Z,19Z)-OH(14)/24:0); PC(22:6(4Z,7Z,10Z,12E,16Z,19Z)-OH(14)/24:1(15Z)); PC(22:6(4Z,7Z,10Z,12E,16Z,19Z)-OH(14)/2:0); PC(22:6(4Z,7Z,10Z,12E,16Z,19Z)-OH(14)/DiMe(11,3)); PC(22:6(4Z,7Z,10Z,12E,16Z,19Z)-OH(14)/DiMe(13,5)); PC(22:6(4Z,7Z,10Z,12E,16Z,19Z)-OH(14)/DiMe(9,3)); PC(22:6(4Z,7Z,10Z,12E,16Z,19Z)-OH(14)/DiMe(9,5)); PC(22:6(4Z,7Z,10Z,12E,16Z,19Z)-OH(14)/P-16:0); PC(22:6(4Z,7Z,10Z,12E,16Z,19Z)-OH(14)/P-18:0); PC(22:6(4Z,7Z,10Z,12E,16Z,19Z)-OH(14)/P-18:1(11Z)); PC(22:6(4Z,7Z,10Z,12E,16Z,19Z)-OH(14)/P-18:1(9Z)); PC(22:6(4Z,7Z,10Z,13E,15E,19Z)-OH(17)/14:0); PC(22:6(4Z,7Z,10Z,13E,15E,19Z)-OH(17)/14:1(9Z)); PC(22:6(4Z,7Z,10Z,13E,15E,19Z)-OH(17)/15:0); PC(22:6(4Z,7Z,10Z,13E,15E,19Z)-OH(17)/16:0); PC(22:6(4Z,7Z,10Z,13E,15E,19Z)-OH(17)/16:1(9Z)); PC(22:6(4Z,7Z,10Z,13E,15E,19Z)-OH(17)/17:0); PC(22:6(4Z,7Z,10Z,13E,15E,19Z)-OH(17)/18:0); PC(22:6(4Z,7Z,10Z,13E,15E,19Z)-OH(17)/18:1(11Z)); PC(22:6(4Z,7Z,10Z,13E,15E,19Z)-OH(17)/18:1(9Z)); PC(22:6(4Z,7Z,10Z,13E,15E,19Z)-OH(17)/18:2(9Z,12Z)); PC(22:6(4Z,7Z,10Z,13E,15E,19Z)-OH(17)/18:3(6Z,9Z,12Z)); PC(22:6(4Z,7Z,10Z,13E,15E,19Z)-OH(17)/18:3(9Z,12Z,15Z)); PC(22:6(4Z,7Z,10Z,13E,15E,19Z)-OH(17)/18:4(6Z,9Z,12Z,15Z)); PC(22:6(4Z,7Z,10Z,13E,15E,19Z)-OH(17)/20:0); PC(22:6(4Z,7Z,10Z,13E,15E,19Z)-OH(17)/20:1(11Z)); PC(22:6(4Z,7Z,10Z,13E,15E,19Z)-OH(17)/20:2(11Z,14Z)); PC(22:6(4Z,7Z,10Z,13E,15E,19Z)-OH(17)/20:3(5Z,8Z,11Z)); PC(22:6(4Z,7Z,10Z,13E,15E,19Z)-OH(17)/20:3(8Z,11Z,14Z)); PC(22:6(4Z,7Z,10Z,13E,15E,19Z)-OH(17)/20:4(5Z,8Z,11Z,14Z)); PC(22:6(4Z,7Z,10Z,13E,15E,19Z)-OH(17)/20:4(8Z,11Z,14Z,17Z)); PC(22:6(4Z,7Z,10Z,13E,15E,19Z)-OH(17)/20:5(5Z,8Z,11Z,14Z,17Z)); PC(22:6(4Z,7Z,10Z,13E,15E,19Z)-OH(17)/22:0); PC(22:6(4Z,7Z,10Z,13E,15E,19Z)-OH(17)/22:1(13Z)); PC(22:6(4Z,7Z,10Z,13E,15E,19Z)-OH(17)/22:2(13Z,16Z)); PC(22:6(4Z,7Z,10Z,13E,15E,19Z)-OH(17)/22:3(10Z,13Z,16Z)); PC(22:6(4Z,7Z,10Z,13E,15E,19Z)-OH(17)/22:4(7Z,10Z,13Z,16Z)); PC(22:6(4Z,7Z,10Z,13E,15E,19Z)-OH(17)/22:5(4Z,7Z,10Z,13Z,16Z)); PC(22:6(4Z,7Z,10Z,13E,15E,19Z)-OH(17)/22:5(7Z,10Z,13Z,16Z,19Z)); PC(22:6(4Z,7Z,10Z,13E,15E,19Z)-OH(17)/22:6(4Z,7Z,10Z,13Z,16Z,19Z)); PC(22:6(4Z,7Z,10Z,13E,15E,19Z)-OH(17)/24:0); PC(22:6(4Z,7Z,10Z,13E,15E,19Z)-OH(17)/24:1(15Z)); PC(22:6(4Z,7Z,10Z,13E,15E,19Z)-OH(17)/2:0); PC(22:6(4Z,7Z,10Z,13E,15E,19Z)-OH(17)/DiMe(11,3)); PC(22:6(4Z,7Z,10Z,13E,15E,19Z)-OH(17)/DiMe(11,5)); PC(22:6(4Z,7Z,10Z,13E,15E,19Z)-OH(17)/DiMe(13,5)); PC(22:6(4Z,7Z,10Z,13E,15E,19Z)-OH(17)/DiMe(9,3)); PC(22:6(4Z,7Z,10Z,13E,15E,19Z)-OH(17)/DiMe(9,5)); PC(22:6(4Z,7Z,10Z,13E,15E,19Z)-OH(17)/P-16:0); PC(22:6(4Z,7Z,10Z,13E,15E,19Z)-OH(17)/P-18:0); PC(22:6(4Z,7Z,10Z,13E,15E,19Z)-OH(17)/P-18:1(11Z)); PC(22:6(4Z,7Z,10Z,13E,15E,19Z)-OH(17)/P-18:1(9Z)); PC(22:6(4Z,7Z,10Z,13Z,16Z,19Z)/18:1(12Z)-2OH(9,10)); PC(22:6(4Z,7Z,10Z,13Z,16Z,19Z)/18:1(12Z)-O(9S,10R)); PC(22:6(4Z,7Z,10Z,13Z,16Z,19Z)/18:1(9Z)-O(12,13)); PC(22:6(4Z,7Z,10Z,13Z,16Z,19Z)/18:2(10E,12Z)+=O(9)); PC(22:6(4Z,7Z,10Z,13Z,16Z,19Z)/18:2(9Z,11E)+=O(13)); PC(22:6(4Z,7Z,10Z,13Z,16Z,19Z)/18:3(10,12,15)-OH(9)); PC(22:6(4Z,7Z,10Z,13Z,16Z,19Z)/18:3(9,11,15)-OH(13)); PC(22:6(4Z,7Z,10Z,13Z,16Z,19Z)/20:3(5Z,11Z,14Z)-O(8,9)); PC(22:6(4Z,7Z,10Z,13Z,16Z,19Z)/20:3(5Z,8Z,11Z)-O(14R,15S)); PC(22:6(4Z,7Z,10Z,13Z,16Z,19Z)/20:3(5Z,8Z,14Z)-O(11S,12R)); PC(22:6(4Z,7Z,10Z,13Z,16Z,19Z)/20:3(6,8,11)-OH(5)); PC(22:6(4Z,7Z,10Z,13Z,16Z,19Z)/20:3(8Z,11Z,14Z)-2OH(5,6)); PC(22:6(4Z,7Z,10Z,13Z,16Z,19Z)/20:3(8Z,11Z,14Z)-O(5,6)); PC(22:6(4Z,7Z,10Z,13Z,16Z,19Z)/20:4(5E,8Z,12Z,14Z)-OH(11R)); PC(22:6(4Z,7Z,10Z,13Z,16Z,19Z)/20:4(5Z,7E,11Z,14Z)-OH(9)); PC(22:6(4Z,7Z,10Z,13Z,16Z,19Z)/20:4(5Z,8Z,10E,14Z)-OH(12S)); PC(22:6(4Z,7Z,10Z,13Z,16Z,19Z)/20:4(5Z,8Z,11Z,13E)+=O(15)); PC(22:6(4Z,7Z,10Z,13Z,16Z,19Z)/20:4(5Z,8Z,11Z,13E)-OH(15S)); PC(22:6(4Z,7Z,10Z,13Z,16Z,19Z)/20:4(5Z,8Z,11Z,14Z)-OH(16R)); PC(22:6(4Z,7Z,10Z,13Z,16Z,19Z)/20:4(5Z,8Z,11Z,14Z)-OH(17)); PC(22:6(4Z,7Z,10Z,13Z,16Z,19Z)/20:4(5Z,8Z,11Z,14Z)-OH(18R)); PC(22:6(4Z,7Z,10Z,13Z,16Z,19Z)/20:4(5Z,8Z,11Z,14Z)-OH(19S)); PC(22:6(4Z,7Z,10Z,13Z,16Z,19Z)/20:4(5Z,8Z,11Z,14Z)-OH(20)); PC(22:6(4Z,7Z,10Z,13Z,16Z,19Z)/20:4(6E,8Z,11Z,13E)-2OH(5S,15S)); PC(22:6(4Z,7Z,10Z,13Z,16Z,19Z)/20:4(6E,8Z,11Z,14Z)+=O(5)); PC(22:6(4Z,7Z,10Z,13Z,16Z,19Z)/20:4(6E,8Z,11Z,14Z)-OH(5S)); PC(22:6(4Z,7Z,10Z,13Z,16Z,19Z)/20:4(6Z,8E,10E,14Z)-2OH(5S,12R)); PC(22:6(4Z,7Z,10Z,13Z,16Z,19Z)/20:4(7E,9E,11Z,13E)-3OH(5S,6R,15S)); PC(22:6(4Z,7Z,10Z,13Z,16Z,19Z)/20:4(8Z,11Z,14Z,17Z)-2OH(5S,6R)); PC(22:6(4Z,7Z,10Z,13Z,16Z,19Z)/20:5(5Z,8Z,10E,14Z,17Z)-OH(12)); PC(22:6(4Z,7Z,10Z,13Z,16Z,19Z)/20:5(5Z,8Z,11Z,14Z,16E)-OH(18)); PC(22:6(4Z,7Z,10Z,13Z,16Z,19Z)/20:5(5Z,8Z,11Z,14Z,16E)-OH(18R)); PC(22:6(4Z,7Z,10Z,13Z,16Z,19Z)/20:5(6E,8Z,11Z,14Z,17Z)-OH(5)); PC(22:6(4Z,7Z,10Z,13Z,16Z,19Z)/20:5(7Z,9Z,11E,13E,17Z)-3OH(5,6,15)); PC(22:6(4Z,7Z,10Z,13Z,16Z,19Z)/22:5(4Z,7Z,10Z,13Z,19Z)-O(16,17)); PC(22:6(4Z,7Z,10Z,13Z,16Z,19Z)/22:6(4Z,7Z,10Z,12E,16Z,19Z)-OH(14)); PC(22:6(4Z,7Z,10Z,13Z,16Z,19Z)/22:6(4Z,7Z,10Z,13E,15E,19Z)-OH(17)); PC(22:6(4Z,7Z,10Z,13Z,16Z,19Z)/22:6(4Z,7Z,11E,13Z,15E,19Z)-2OH(10S,17)); PC(22:6(4Z,7Z,10Z,13Z,16Z,19Z)/22:6(4Z,8Z,10Z,13Z,16Z,19Z)-OH(7)); PC(22:6(4Z,7Z,10Z,13Z,16Z,19Z)/22:6(5Z,7Z,10Z,13Z,16Z,19Z)-OH(4)); PC(22:6(4Z,7Z,10Z,13Z,16Z,19Z)/22:6(5Z,8E,10Z,13Z,15E,19Z)-2OH(7S, 17S)); PC(22:6(4Z,7Z,10Z,13Z,16Z,19Z)/5-iso PGF2VI); PC(22:6(4Z,7Z,10Z,13Z,16Z,19Z)/6 keto-PGF1alpha); PC(22:6(4Z,7Z,10Z,13Z,16Z,19Z)/LTE4); PC(22:6(4Z,7Z,10Z,13Z,16Z,19Z)/PGD1); PC(22:6(4Z,7Z,10Z,13Z,16Z,19Z)/PGD2); PC(22:6(4Z,7Z,10Z,13Z,16Z,19Z)/PGE1); PC(22:6(4Z,7Z,10Z,13Z,16Z,19Z)/PGE2); PC(22:6(4Z,7Z,10Z,13Z,16Z,19Z)/PGF1alpha); PC(22:6(4Z,7Z,10Z,13Z,16Z,19Z)/PGF2alpha); PC(22:6(4Z,7Z,10Z,13Z,16Z,19Z)/PGJ2); PC(22:6(4Z,7Z,10Z,13Z,16Z,19Z)/TXB2); PC(22:6(4Z,7Z,11E,13Z,15E,19Z)-2OH(10S,17)/14:0); PC(22:6(4Z,7Z,11E,13Z,15E,19Z)-2OH(10S,17)/14:1(9Z)); PC(22:6(4Z,7Z,11E,13Z,15E,19Z)-2OH(10S,17)/15:0); PC(22:6(4Z,7Z,11E,13Z,15E,19Z)-2OH(10S,17)/16:0); PC(22:6(4Z,7Z,11E,13Z,15E,19Z)-2OH(10S,17)/16:1(9Z)); PC(22:6(4Z,7Z,11E,13Z,15E,19Z)-2OH(10S,17)/17:0); PC(22:6(4Z,7Z,11E,13Z,15E,19Z)-2OH(10S,17)/18:0); PC(22:6(4Z,7Z,11E,13Z,15E,19Z)-2OH(10S,17)/18:1(11Z)); PC(22:6(4Z,7Z,11E,13Z,15E,19Z)-2OH(10S,17)/18:1(9Z)); PC(22:6(4Z,7Z,11E,13Z,15E,19Z)-2OH(10S,17)/18:2(9Z,12Z)); PC(22:6(4Z,7Z,11E,13Z,15E,19Z)-2OH(10S,17)/18:3(6Z,9Z,12Z)); PC(22:6(4Z,7Z,11E,13Z,15E,19Z)-2OH(10S,17)/18:3(9Z,12Z,15Z)); PC(22:6(4Z,7Z,11E,13Z,15E,19Z)-2OH(10S,17)/18:4(6Z,9Z,12Z,15Z)); PC(22:6(4Z,7Z,11E,13Z,15E,19Z)-2OH(10S,17)/20:0); PC(22:6(4Z,7Z,11E,13Z,15E,19Z)-2OH(10S,17)/20:1(11Z)); PC(22:6(4Z,7Z,11E,13Z,15E,19Z)-2OH(10S,17)/20:2(11Z,14Z)); PC(22:6(4Z,7Z,11E,13Z,15E,19Z)-2OH(10S,17)/20:3(5Z,8Z,11Z)); PC(22:6(4Z,7Z,11E,13Z,15E,19Z)-2OH(10S,17)/20:3(8Z,11Z,14Z)); PC(22:6(4Z,7Z,11E,13Z,15E,19Z)-2OH(10S,17)/20:4(5Z,8Z,11Z,14Z)); PC(22:6(4Z,7Z,11E,13Z,15E,19Z)-2OH(10S,17)/20:4(8Z,11Z,14Z,17Z)); PC(22:6(4Z,7Z,11E,13Z,15E,19Z)-2OH(10S,17)/20:5(5Z,8Z,11Z,14Z,17Z)); PC(22:6(4Z,7Z,11E,13Z,15E,19Z)-2OH(10S,17)/22:0); PC(22:6(4Z,7Z,11E,13Z,15E,19Z)-2OH(10S,17)/22:1(13Z)); PC(22:6(4Z,7Z,11E,13Z,15E,19Z)-2OH(10S,17)/22:2(13Z,16Z)); PC(22:6(4Z,7Z,11E,13Z,15E,19Z)-2OH(10S,17)/22:3(10Z,13Z,16Z)); PC(22:6(4Z,7Z,11E,13Z,15E,19Z)-2OH(10S,17)/22:4(7Z,10Z,13Z,16Z)); PC(22:6(4Z,7Z,11E,13Z,15E,19Z)-2OH(10S,17)/22:5(4Z,7Z,10Z,13Z,16Z)); PC(22:6(4Z,7Z,11E,13Z,15E,19Z)-2OH(10S,17)/22:5(7Z,10Z,13Z,16Z,19Z)); PC(22:6(4Z,7Z,11E,13Z,15E,19Z)-2OH(10S,17)/22:6(4Z,7Z,10Z,13Z,16Z,19Z)); PC(22:6(4Z,7Z,11E,13Z,15E,19Z)-2OH(10S,17)/24:0); PC(22:6(4Z,7Z,11E,13Z,15E,19Z)-2OH(10S,17)/24:1(15Z)); PC(22:6(4Z,7Z,11E,13Z,15E,19Z)-2OH(10S,17)/2:0); PC(22:6(4Z,7Z,11E,13Z,15E,19Z)-2OH(10S,17)/DiMe(11,3)); PC(22:6(4Z,7Z,11E,13Z,15E,19Z)-2OH(10S,17)/DiMe(11,5)); PC(22:6(4Z,7Z,11E,13Z,15E,19Z)-2OH(10S,17)/DiMe(13,5)); PC(22:6(4Z,7Z,11E,13Z,15E,19Z)-2OH(10S,17)/DiMe(9,3)); PC(22:6(4Z,7Z,11E,13Z,15E,19Z)-2OH(10S,17)/DiMe(9,5)); PC(22:6(4Z,7Z,11E,13Z,15E,19Z)-2OH(10S,17)/P-16:0); PC(22:6(4Z,7Z,11E,13Z,15E,19Z)-2OH(10S,17)/P-18:0); PC(22:6(4Z,7Z,11E,13Z,15E,19Z)-2OH(10S,17)/P-18:1(11Z)); PC(22:6(4Z,7Z,11E,13Z,15E,19Z)-2OH(10S,17)/P-18:1(9Z)); PC(22:6(4Z,8Z,10Z,13Z,16Z,19Z)-OH(7)/14:0); PC(22:6(4Z,8Z,10Z,13Z,16Z,19Z)-OH(7)/14:1(9Z)); PC(22:6(4Z,8Z,10Z,13Z,16Z,19Z)-OH(7)/15:0); PC(22:6(4Z,8Z,10Z,13Z,16Z,19Z)-OH(7)/16:0); PC(22:6(4Z,8Z,10Z,13Z,16Z,19Z)-OH(7)/16:1(9Z)); PC(22:6(4Z,8Z,10Z,13Z,16Z,19Z)-OH(7)/17:0); PC(22:6(4Z,8Z,10Z,13Z,16Z,19Z)-OH(7)/18:0); PC(22:6(4Z,8Z,10Z,13Z,16Z,19Z)-OH(7)/18:1(11Z)); PC(22:6(4Z,8Z,10Z,13Z,16Z,19Z)-OH(7)/18:1(9Z)); PC(22:6(4Z,8Z,10Z,13Z,16Z,19Z)-OH(7)/18:2(9Z,12Z)); PC(22:6(4Z,8Z,10Z,13Z,16Z,19Z)-OH(7)/18:3(6Z,9Z,12Z)); PC(22:6(4Z,8Z,10Z,13Z,16Z,19Z)-OH(7)/18:3(9Z,12Z,15Z)); PC(22:6(4Z,8Z,10Z,13Z,16Z,19Z)-OH(7)/18:4(6Z,9Z,12Z,15Z)); PC(22:6(4Z,8Z,10Z,13Z,16Z,19Z)-OH(7)/20:0); PC(22:6(4Z,8Z,10Z,13Z,16Z,19Z)-OH(7)/20:1(11Z)); PC(22:6(4Z,8Z,10Z,13Z,16Z,19Z)-OH(7)/20:2(11Z,14Z)); PC(22:6(4Z,8Z,10Z,13Z,16Z,19Z)-OH(7)/20:3(5Z,8Z,11Z)); PC(22:6(4Z,8Z,10Z,13Z,16Z,19Z)-OH(7)/20:3(8Z,11Z,14Z)); PC(22:6(4Z,8Z,10Z,13Z,16Z,19Z)-OH(7)/20:4(5Z,8Z,11Z,14Z)); PC(22:6(4Z,8Z,10Z,13Z,16Z,19Z)-OH(7)/20:4(8Z,11Z,14Z,17Z)); PC(22:6(4Z,8Z,10Z,13Z,16Z,19Z)-OH(7)/20:5(5Z,8Z,11Z,14Z,17Z)); PC(22:6(4Z,8Z,10Z,13Z,16Z,19Z)-OH(7)/22:0); PC(22:6(4Z,8Z,10Z,13Z,16Z,19Z)-OH(7)/22:1(13Z)); PC(22:6(4Z,8Z,10Z,13Z,16Z,19Z)-OH(7)/22:2(13Z,16Z)); PC(22:6(4Z,8Z,10Z,13Z,16Z,19Z)-OH(7)/22:3(10Z,13Z,16Z)); PC(22:6(4Z,8Z,10Z,13Z,16Z,19Z)-OH(7)/22:4(7Z,10Z,13Z,16Z)); PC(22:6(4Z,8Z,10Z,13Z,16Z,19Z)-OH(7)/22:5(4Z,7Z,10Z,13Z,16Z)); PC(22:6(4Z,8Z,10Z,13Z,16Z,19Z)-OH(7)/22:5(7Z,10Z,13Z,16Z,19Z)); PC(22:6(4Z,8Z,10Z,13Z,16Z,19Z)-OH(7)/22:6(4Z,7Z,10Z,13Z,16Z,19Z)); PC(22:6(4Z,8Z,10Z,13Z,16Z,19Z)-OH(7)/24:0); PC(22:6(4Z,8Z,10Z,13Z,16Z,19Z)-OH(7)/24:1(15Z)); PC(22:6(4Z,8Z,10Z,13Z,16Z,19Z)-OH(7)/2:0); PC(22:6(4Z,8Z,10Z,13Z,16Z,19Z)-OH(7)/DiMe(11,3)); PC(22:6(4Z,8Z,10Z,13Z,16Z,19Z)-OH(7)/DiMe(11,5)); PC(22:6(4Z,8Z,10Z,13Z,16Z,19Z)-OH(7)/DiMe(13,5)); PC(22:6(4Z,8Z,10Z,13Z,16Z,19Z)-OH(7)/DiMe(9,3)); PC(22:6(4Z,8Z,10Z,13Z,16Z,19Z)-OH(7)/DiMe(9,5)); PC(22:6(4Z,8Z,10Z,13Z,16Z,19Z)-OH(7)/P-16:0); PC(22:6(4Z,8Z,10Z,13Z,16Z,19Z)-OH(7)/P-18:0); PC(22:6(4Z,8Z,10Z,13Z,16Z,19Z)-OH(7)/P-18:1(11Z)); PC(22:6(4Z,8Z,10Z,13Z,16Z,19Z)-OH(7)/P-18:1(9Z)); PC(22:6(5Z,7Z,10Z,13Z,16Z,19Z)-OH(4)/14:0); PC(22:6(5Z,7Z,10Z,13Z,16Z,19Z)-OH(4)/14:1(9Z)); PC(22:6(5Z,7Z,10Z,13Z,16Z,19Z)-OH(4)/15:0); PC(22:6(5Z,7Z,10Z,13Z,16Z,19Z)-OH(4)/16:0); PC(22:6(5Z,7Z,10Z,13Z,16Z,19Z)-OH(4)/16:1(9Z)); PC(22:6(5Z,7Z,10Z,13Z,16Z,19Z)-OH(4)/17:0); PC(22:6(5Z,7Z,10Z,13Z,16Z,19Z)-OH(4)/18:0); PC(22:6(5Z,7Z,10Z,13Z,16Z,19Z)-OH(4)/18:1(11Z)); PC(22:6(5Z,7Z,10Z,13Z,16Z,19Z)-OH(4)/18:1(9Z)); PC(22:6(5Z,7Z,10Z,13Z,16Z,19Z)-OH(4)/18:2(9Z,12Z)); PC(22:6(5Z,7Z,10Z,13Z,16Z,19Z)-OH(4)/18:3(6Z,9Z,12Z)); PC(22:6(5Z,7Z,10Z,13Z,16Z,19Z)-OH(4)/18:3(9Z,12Z,15Z)); PC(22:6(5Z,7Z,10Z,13Z,16Z,19Z)-OH(4)/18:4(6Z,9Z,12Z,15Z)); PC(22:6(5Z,7Z,10Z,13Z,16Z,19Z)-OH(4)/20:0); PC(22:6(5Z,7Z,10Z,13Z,16Z,19Z)-OH(4)/20:1(11Z)); PC(22:6(5Z,7Z,10Z,13Z,16Z,19Z)-OH(4)/20:2(11Z,14Z)); PC(22:6(5Z,7Z,10Z,13Z,16Z,19Z)-OH(4)/20:3(5Z,8Z,11Z)); PC(22:6(5Z,7Z,10Z,13Z,16Z,19Z)-OH(4)/20:3(8Z,11Z,14Z)); PC(22:6(5Z,7Z,10Z,13Z,16Z,19Z)-OH(4)/20:4(5Z,8Z,11Z,14Z)); PC(22:6(5Z,7Z,10Z,13Z,16Z,19Z)-OH(4)/20:4(8Z,11Z,14Z,17Z)); PC(22:6(5Z,7Z,10Z,13Z,16Z,19Z)-OH(4)/20:5(5Z,8Z,11Z,14Z,17Z)); PC(22:6(5Z,7Z,10Z,13Z,16Z,19Z)-OH(4)/22:0); PC(22:6(5Z,7Z,10Z,13Z,16Z,19Z)-OH(4)/22:1(13Z)); PC(22:6(5Z,7Z,10Z,13Z,16Z,19Z)-OH(4)/22:2(13Z,16Z)); PC(22:6(5Z,7Z,10Z,13Z,16Z,19Z)-OH(4)/22:3(10Z,13Z,16Z)); PC(22:6(5Z,7Z,10Z,13Z,16Z,19Z)-OH(4)/22:4(7Z,10Z,13Z,16Z)); PC(22:6(5Z,7Z,10Z,13Z,16Z,19Z)-OH(4)/22:5(4Z,7Z,10Z,13Z,16Z)); PC(22:6(5Z,7Z,10Z,13Z,16Z,19Z)-OH(4)/22:5(7Z,10Z,13Z,16Z,19Z)); PC(22:6(5Z,7Z,10Z,13Z,16Z,19Z)-OH(4)/22:6(4Z,7Z,10Z,13Z,16Z,19Z)); PC(22:6(5Z,7Z,10Z,13Z,16Z,19Z)-OH(4)/24:0); PC(22:6(5Z,7Z,10Z,13Z,16Z,19Z)-OH(4)/24:1(15Z)); PC(22:6(5Z,7Z,10Z,13Z,16Z,19Z)-OH(4)/2:0); PC(22:6(5Z,7Z,10Z,13Z,16Z,19Z)-OH(4)/DiMe(11,3)); PC(22:6(5Z,7Z,10Z,13Z,16Z,19Z)-OH(4)/DiMe(11,5)); PC(22:6(5Z,7Z,10Z,13Z,16Z,19Z)-OH(4)/DiMe(13,5)); PC(22:6(5Z,7Z,10Z,13Z,16Z,19Z)-OH(4)/DiMe(9,3)); PC(22:6(5Z,7Z,10Z,13Z,16Z,19Z)-OH(4)/DiMe(9,5)); PC(22:6(5Z,7Z,10Z,13Z,16Z,19Z)-OH(4)/P-16:0); PC(22:6(5Z,7Z,10Z,13Z,16Z,19Z)-OH(4)/P-18:0); PC(22:6(5Z,7Z,10Z,13Z,16Z,19Z)-OH(4)/P-18:1(11Z)); PC(22:6(5Z,7Z,10Z,13Z,16Z,19Z)-OH(4)/P-18:1(9Z)); PC(22:6(5Z,8E,10Z,13Z,15E,19Z)-2OH(7S, 17S)/14:0); PC(22:6(5Z,8E,10Z,13Z,15E,19Z)-2OH(7S, 17S)/14:1(9Z)); PC(22:6(5Z,8E,10Z,13Z,15E,19Z)-2OH(7S, 17S)/15:0); PC(22:6(5Z,8E,10Z,13Z,15E,19Z)-2OH(7S, 17S)/16:0); PC(22:6(5Z,8E,10Z,13Z,15E,19Z)-2OH(7S, 17S)/16:1(9Z)); PC(22:6(5Z,8E,10Z,13Z,15E,19Z)-2OH(7S, 17S)/17:0); PC(22:6(5Z,8E,10Z,13Z,15E,19Z)-2OH(7S, 17S)/18:0); PC(22:6(5Z,8E,10Z,13Z,15E,19Z)-2OH(7S, 17S)/18:1(11Z))